S1SBMLmodel (MolecularBioinformatics/NAD-GSMM): Tyrosine degradation
Organism: Homo sapiens
6 reactions and 6 genes.

reaction | equation | compartment | EC | gene rule | PMID
TYRTA L-Tyrosine + 2-Oxoglutarate --> 3-(4-Hydroxyphenyl)pyruvate + L-Glutamate | 2-Oxoglutarate + L-Tyrosine <=> 3-(4-Hydroxyphenyl)pyruvate + L-Glutamate | unknownCompartment1 | 2.6.1.1, 2.6.1.5 | GOT1 | -
34HPPOR 3-(4-Hydroxyphenyl)pyruvate + Oxygen --> Homogentisate + CO2 | 3-(4-Hydroxyphenyl)pyruvate + Oxygen => CO2 + Homogentisate | unknownCompartment1 | 1.13.11.27 | HPD | -
HGNTOR Homogentisate + Oxygen --> 4-Maleylacetoacetate | Homogentisate + Oxygen => 4-Maleylacetoacetate + H | unknownCompartment1 | 1.13.11.5 | HGD | -
MACACI 4-Maleylacetoacetate --> 4-Fumarylacetoacetate | 4-Maleylacetoacetate => 4-Fumarylacetoacetate | unknownCompartment1 | 5.2.1.2 | GSTZ1 | -
FUMAC 4-Fumarylacetoacetate + H2O --> Acetoacetate + Fumarate | 4-Fumarylacetoacetate + H2O => Acetoacetate + Fumarate + H | unknownCompartment1 | 3.7.1.2 | FAH | -
TYRTB MitoCore L-Tyrosine + H2O + Oxygen --> 3-(4-Hydroxyphenyl)pyruvate + Ammonia + Hydrogen peroxide | H2O + Oxygen + L-Tyrosine => 3-(4-Hydroxyphenyl)pyruvate + Hydrogen peroxide + Ammonia | unknownCompartment1 | 1.4.3.2 | IL4I1 | -